Pathway: Purine metabolism - Desulfovibrio sp. 86
KEGG pathway delf00230
Organism: Desulfovibrio sp. 86 (Prokaryotes > Bacteria > Thermodesulfobacteriota > Desulfovibrio)
Derived from the reference map by orthology, which does not show that the pathway is active here.
Only part of this genome's gene assignments is listed here.
Class: Metabolism > Nucleotide metabolism

Adenine ribonucleotide biosynthesis, IMP => ADP,ATP (module M00049, complete in this genome):
1. IMP => N6-(1,2-Dicarboxyethyl)-AMP. GTP + IMP + L-Aspartate <=> GDP + Orthophosphate + N6-(1,2-Dicarboxyethyl)-AMP (R01135, EC 6.3.4.4). Catalysed by adenylosuccinate synthase: purA (DESU86_1871).
2. N6-(1,2-Dicarboxyethyl)-AMP => AMP. N6-(1,2-Dicarboxyethyl)-AMP <=> Fumarate + AMP (R01083, EC 4.3.2.2). Catalysed by adenylosuccinate lyase: purB (DESU86_1835).
3. AMP <=> ADP. Reaction R00127 or R00333.
4. ADP <=> ATP. ATP + NDP <=> ADP + Nucleoside triphosphate (R00331, EC 2.7.4.6). Catalysed by nucleoside-diphosphate kinase: ndk (DESU86_2732).

De novo purine biosynthesis, PRPP + glutamine => IMP (module M00048, partly present):
1. 5-Phospho-alpha-D-ribose 1-diphosphate + L-Glutamine => 5-Phosphoribosylamine. 5-Phosphoribosylamine + Diphosphate + L-Glutamate <=> L-Glutamine + 5-Phospho-alpha-D-ribose 1-diphosphate + H2O (R01072, EC 2.4.2.14). Catalysed by amidophosphoribosyltransferase: purF (DESU86_1633).
2. 5-Phosphoribosylamine => 5'-Phosphoribosylglycinamide. Reaction R04144.
3. 5'-Phosphoribosylglycinamide => 5'-Phosphoribosyl-N-formylglycinamide. 10-Formyltetrahydrofolate + 5'-Phosphoribosylglycinamide <=> Tetrahydrofolate + 5'-Phosphoribosyl-N-formylglycinamide (R04325, EC 2.1.2.2). Catalysed by phosphoribosylglycinamide formyltransferase 1: purN (DESU86_1327).
4. 5'-Phosphoribosyl-N-formylglycinamide => 2-(Formamido)-N1-(5'-phosphoribosyl)acetamidine. ATP + 5'-Phosphoribosyl-N-formylglycinamide + L-Glutamine + H2O <=> ADP + Orthophosphate + 2-(Formamido)-N1-(5'-phosphoribosyl)acetamidine + L-Glutamate (R04463, EC 6.3.5.3). Catalysed by phosphoribosylformylglycinamidine synthase subunit PurQ / glutaminase: purQ (DESU86_0151).
5. 2-(Formamido)-N1-(5'-phosphoribosyl)acetamidine => Aminoimidazole ribotide. ATP + 2-(Formamido)-N1-(5'-phosphoribosyl)acetamidine <=> ADP + Orthophosphate + Aminoimidazole ribotide (R04208, EC 6.3.3.1). Catalysed by phosphoribosylformylglycinamidine cyclo-ligase: purM (DESU86_0864).
6. Aminoimidazole ribotide => 5-Carboxyamino-1-(5-phospho-D-ribosyl)imidazole. Reaction R07404.
7. 5-Carboxyamino-1-(5-phospho-D-ribosyl)imidazole <=> 1-(5-Phospho-D-ribosyl)-5-amino-4-imidazolecarboxylate. Reaction R07405.
8. 1-(5-Phospho-D-ribosyl)-5-amino-4-imidazolecarboxylate <=> 1-(5'-Phosphoribosyl)-5-amino-4-(N-succinocarboxamide)-imidazole. ATP + 1-(5-Phospho-D-ribosyl)-5-amino-4-imidazolecarboxylate + L-Aspartate <=> ADP + Orthophosphate + 1-(5'-Phosphoribosyl)-5-amino-4-(N-succinocarboxamide)-imidazole (R04591, EC 6.3.2.6). Catalysed by phosphoribosylaminoimidazole-succinocarboxamide synthase: purC (DESU86_0274).
9. 1-(5'-Phosphoribosyl)-5-amino-4-(N-succinocarboxamide)-imidazole <=> 1-(5'-Phosphoribosyl)-5-amino-4-imidazolecarboxamide. 1-(5'-Phosphoribosyl)-5-amino-4-(N-succinocarboxamide)-imidazole <=> Fumarate + 1-(5'-Phosphoribosyl)-5-amino-4-imidazolecarboxamide (R04559, EC 4.3.2.2). Catalysed by adenylosuccinate lyase: purB.
10. 1-(5'-Phosphoribosyl)-5-amino-4-imidazolecarboxamide => 1-(5'-Phosphoribosyl)-5-formamido-4-imidazolecarboxamide. Reaction R04560 or R06975.
11. 1-(5'-Phosphoribosyl)-5-formamido-4-imidazolecarboxamide <=> IMP. Reaction R01127.

Guanine ribonucleotide degradation, GMP => Urate (module M00959, partly present):
1. GMP => Guanosine. GMP + H2O <=> Guanosine + Orthophosphate (R01227, EC 3.1.3.5). Catalysed by 5'/3'-nucleotidase: surE (DESU86_1523).
2. Guanosine <=> Guanine. Reaction R02147.
3. Guanine => Xanthine. Guanine + H2O <=> Xanthine + Ammonia (R01676, EC 3.5.4.3). Catalysed by guanine deaminase: guaD (DESU86_3175).
4. Xanthine => Urate. Reaction R02103 or R02107.

Further reactions:
  IMP => Inosine. IMP + H2O <=> Inosine + Orthophosphate (R01126, EC 3.1.3.5). Catalysed by 5'/3'-nucleotidase: surE.
  AMP => Adenosine. AMP + H2O <=> Adenosine + Orthophosphate (R00183, EC 3.1.3.5). Catalysed by 5'/3'-nucleotidase: surE.
  GDP <=> GTP. ATP + GDP <=> ADP + GTP (R00330, EC 2.7.4.6). Catalysed by nucleoside-diphosphate kinase: ndk.
  D-Ribose 5-phosphate => 5-Phospho-alpha-D-ribose 1-diphosphate. ATP + D-Ribose 5-phosphate <=> AMP + 5-Phospho-alpha-D-ribose 1-diphosphate (R01049, EC 2.7.6.1). Catalysed by ribose-phosphate pyrophosphokinase: prs (DESU86_0374).
  Hypoxanthine => IMP. IMP + Diphosphate <=> Hypoxanthine + 5-Phospho-alpha-D-ribose 1-diphosphate (R01132, EC 2.4.2.8). Catalysed by hypoxanthine phosphoribosyltransferase: hpt (DESU86_0362).
  dADP <=> dATP. ATP + dADP <=> ADP + dATP (R01137, EC 2.7.4.6). Catalysed by nucleoside-diphosphate kinase: ndk.
  dAMP <=> Deoxyadenosine. dAMP + H2O <=> Deoxyadenosine + Orthophosphate (R02088, EC 3.1.3.5). Catalysed by 5'/3'-nucleotidase: surE.
  Xanthine => Xanthosine 5'-phosphate. Xanthosine 5'-phosphate + Diphosphate <=> Xanthine + 5-Phospho-alpha-D-ribose 1-diphosphate (R02142, EC 2.4.2.8). Catalysed by hypoxanthine phosphoribosyltransferase: hpt.
  Xanthosine 5'-phosphate => Xanthosine. Xanthosine 5'-phosphate + H2O <=> Xanthosine + Orthophosphate (R02719, EC 3.1.3.5). Catalysed by 5'/3'-nucleotidase: surE.
  Urea => HCO3- + Ammonia. Urea + 2 H2O <=> HCO3- + 2 Ammonia (R13420, EC 3.5.1.5). Catalysed by urease subunit alpha: ureC (DESU86_2367); urease subunit beta: ureB (DESU86_2368); urease subunit gamma: ureA (DESU86_2369).
  ATP => AMP. ATP + H2O <=> AMP + Diphosphate (R00087, EC 3.6.1.9). Catalysed by nucleoside triphosphate diphosphatase: mazG (DESU86_2336).
  3',5'-Cyclic AMP => AMP. 3',5'-Cyclic AMP + H2O <=> AMP (R00191, EC 3.1.4.53). Catalysed by 3',5'-cyclic-AMP phosphodiesterase: cpdA (DESU86_2950).
  Guanine => GMP. GMP + Diphosphate <=> Guanine + 5-Phospho-alpha-D-ribose 1-diphosphate (R01229, EC 2.4.2.8). Catalysed by hypoxanthine phosphoribosyltransferase: hpt.
  dGDP <=> dGTP. ATP + dGDP <=> ADP + dGTP (R01857, EC 2.7.4.6). Catalysed by nucleoside-diphosphate kinase: ndk.
  dGTP => dGMP. dGTP + H2O <=> dGMP + Diphosphate (R01855, EC 3.6.1.-). Catalysed by XTP/dITP diphosphohydrolase: rdgB (DESU86_0947).
  dGMP <=> Deoxyguanosine. dGMP + H2O <=> Deoxyguanosine + Orthophosphate (R01968, EC 3.1.3.5). Catalysed by 5'/3'-nucleotidase: surE.
  N6-Succino-2-amino-2'-deoxyadenylate => dZMP. N6-Succino-2-amino-2'-deoxyadenylate <=> dZMP + Fumarate (R12851, EC 4.3.2.2). Catalysed by adenylosuccinate lyase: purB.
  dZDP => dZTP. dZDP + ATP <=> dZTP + ADP (R12853, EC 2.7.4.6). Catalysed by nucleoside-diphosphate kinase: ndk.
  GTP => GMP. GTP + H2O <=> GMP + Diphosphate (R00426, EC 3.6.1.9). Catalysed by nucleoside triphosphate diphosphatase: mazG.
  GTP => Guanosine 3'-diphosphate 5'-triphosphate. ATP + GTP <=> AMP + Guanosine 3'-diphosphate 5'-triphosphate (R00429, EC 2.7.6.5). Catalysed by GTP diphosphokinase / guanosine-3',5'-bis(diphosphate) 3'-diphosphatase: relA (DESU86_2933).
  Guanosine 3',5'-bis(diphosphate) <=> GDP. Guanosine 3',5'-bis(diphosphate) + H2O <=> GDP + Diphosphate (R00336, EC 3.1.7.2). Catalysed by GTP diphosphokinase / guanosine-3',5'-bis(diphosphate) 3'-diphosphatase: relA.
  IDP <=> ITP. ATP + IDP <=> ADP + ITP (R00722, EC 2.7.4.6). Catalysed by nucleoside-diphosphate kinase: ndk.
  ITP => IMP. ITP + H2O <=> IMP + Diphosphate (R00720, EC 3.6.1.66). Catalysed by XTP/dITP diphosphohydrolase: rdgB; nucleoside triphosphate diphosphatase: mazG.
  alpha-D-Ribose 1-phosphate <=> D-Ribose 5-phosphate (R01057, EC 5.4.2.2). Catalysed by phosphoglucomutase: celB (DESU86_3327); phosphomannomutase / phosphoglucomutase: xanA (DESU86_2122).
  XTP => Xanthosine 5'-phosphate. XTP + H2O <=> Xanthosine 5'-phosphate + Diphosphate (R02720, EC 3.6.1.66). Catalysed by XTP/dITP diphosphohydrolase: rdgB.
  dIDP <=> dITP. ATP + dIDP <=> ADP + dITP (R03530, EC 2.7.4.6). Catalysed by nucleoside-diphosphate kinase: ndk.
  dITP => 2'-Deoxyinosine 5'-phosphate. dITP + H2O <=> 2'-Deoxyinosine 5'-phosphate + Diphosphate (R03531, EC 3.6.1.66). Catalysed by XTP/dITP diphosphohydrolase: rdgB.
  3'-AMP => Adenosine. 3'-AMP + H2O <=> Adenosine + Orthophosphate (R01562, EC 3.1.3.6). Catalysed by 5'/3'-nucleotidase: surE.
  Guanosine 3'-phosphate => Guanosine. Guanosine 3'-phosphate + H2O <=> Guanosine + Orthophosphate (R02148, EC 3.1.3.6). Catalysed by 5'/3'-nucleotidase: surE.
  Sulfate => Adenylyl sulfate. ATP + Sulfate <=> Diphosphate + Adenylyl sulfate (R00529, EC 2.7.7.4). Catalysed by sulfate adenylyltransferase: sat (DESU86_2200).

Modules complete in this genome:
  Adenine ribonucleotide biosynthesis, IMP => ADP,ATP (M00049)
  PRPP biosynthesis, ribose-5P => PRPP (M00005)
